Gut microbiome atlas model msp_1182: Histidine metabolism
Organism: Verrucomicrobia bacterium CIM:MAG 792 1 (metagenomic species pangenome msp_1182)
9 reactions.
The model file names no subsystems; reactions are grouped by the subsystem or pathway that their identifiers have in BiGG, VMH, KEGG or MetaCyc, so a group may be only a fragment of its pathway.

reaction | equation | compartment | EC | gene rule | PMID
rxn00789: 1-(5-Phospho-D-ribosyl)-ATP:pyrophosphate phosphoribosyl-transferase | ATP + PRPP -> PPi + Phosphoribosyl-ATP | cytosol | 2.4.2.17 | - | -
rxn00865: Nalpha-(beta-alanyl)-L-histidine hydrolase | H2O + Carnosine <-> beta-Alanine + L-Histidine | cytosol | 3.4.13.3, 3.4.13.20 | - | -
rxn02353: beta-Alanyl-N(pai)-methyl-L-histidine hydrolase | H2O + Anserine <-> beta-Alanine + 1-Methylhistidine | cytosol | 3.4.13.5, 3.4.13.20 | - | -
rxn00866: L-Histidine carboxy-lyase | H+ + L-Histidine -> CO2 + Histamine | cytosol | 4.1.1.22, 4.1.1.28 | - | -
rxn02160: L-Histidinol-phosphate phosphohydrolase | H2O + L-histidinol-phosphate -> Phosphate + H+ + L-Histidinol | cytosol | 3.1.3.15 | - | -
rxn02320: 5-Amino-2-oxopentanoate:2-oxoglutarate aminotransferase | 2-Oxoglutarate + L-histidinol-phosphate <-> L-Glutamate + imidazole acetol-phosphate | cytosol | 2.6.1.9 | - | -
rxn03175: N-(5'-Phospho-D-ribosylformimino)-5-amino-1- | phosphoribosylformiminoaicar-phosphate <-> phosphoribulosylformimino-AICAR-phosphate | cytosol | 5.3.1.16 | - | -
rxn03135: Imidazole-glycerol-3-phosphate synthase | L-Glutamine + phosphoribulosylformimino-AICAR-phosphate -> L-Glutamate + H+ + D-erythro-imidazol-glycerol-phosphate + AICAR | cytosol | 2.4.2.-, 4.1.3.-, 4.3.2.10 | - | -
rxn02473: D-erythro-1-(Imidazol-4-yl)glycerol 3-phosphate hydro-lyase | D-erythro-imidazol-glycerol-phosphate -> H2O + imidazole acetol-phosphate | cytosol | 4.2.1.19 | - | -